A KEGG organism pathway
Organism: Staphylococcus aureus subsp. aureus JH9 (MRSA/VISA) (Prokaryotes > Bacteria > Bacilli > Staphylococcus)
Genes are placed on KEGG's reference pathway by orthology. The organism may not use every step.

Reaction sequence 1 (genes listed for only part of it):
(1) L-Aspartate => 4-Phospho-L-aspartate. ATP + L-Aspartate <=> ADP + 4-Phospho-L-aspartate (R00480, EC 2.7.2.4). Catalysed by aspartate kinase: SaurJH9_1388, SaurJH9_1454.
(2) 4-Phospho-L-aspartate => L-Aspartate 4-semialdehyde. L-Aspartate 4-semialdehyde + Orthophosphate + NADP+ <=> 4-Phospho-L-aspartate + NADPH + H+ (R02291, EC 1.2.1.11). Catalysed by aspartate-semialdehyde dehydrogenase: SaurJH9_1455.
(3) L-Aspartate 4-semialdehyde => (2S,4S)-4-Hydroxy-2,3,4,5-tetrahydrodipicolinate. L-Aspartate 4-semialdehyde + Pyruvate <=> (2S,4S)-4-Hydroxy-2,3,4,5-tetrahydrodipicolinate + H2O (R10147, EC 4.3.3.7). Catalysed by 4-hydroxy-tetrahydrodipicolinate synthase: SaurJH9_1456.
(4) (2S,4S)-4-Hydroxy-2,3,4,5-tetrahydrodipicolinate => 2,3,4,5-Tetrahydrodipicolinate. 2,3,4,5-Tetrahydrodipicolinate + NAD+ + H2O <=> (2S,4S)-4-Hydroxy-2,3,4,5-tetrahydrodipicolinate + NADH + H+ (R04198, EC 1.17.1.8). Catalysed by 4-hydroxy-tetrahydrodipicolinate reductase: SaurJH9_1457. Alternatively: 2,3,4,5-Tetrahydrodipicolinate + NADP+ + H2O <=> (2S,4S)-4-Hydroxy-2,3,4,5-tetrahydrodipicolinate + NADPH + H+ (R04199, EC 1.17.1.8). Catalysed by 4-hydroxy-tetrahydrodipicolinate reductase: SaurJH9_1457.
(5) 2,3,4,5-Tetrahydrodipicolinate => N-Acetyl-L-2-amino-6-oxopimelate. 2,3,4,5-Tetrahydrodipicolinate + Acetyl-CoA + H2O <=> N-Acetyl-L-2-amino-6-oxopimelate + CoA (R04364, EC 2.3.1.89). Catalysed by tetrahydrodipicolinate N-acetyltransferase: SaurJH9_1458.
(6) N-Acetyl-L-2-amino-6-oxopimelate => N6-Acetyl-LL-2,6-diaminoheptanedioate. N6-Acetyl-LL-2,6-diaminoheptanedioate + 2-Oxoglutarate <=> N-Acetyl-L-2-amino-6-oxopimelate + L-Glutamate (R04467, EC 2.6.1.-). Catalysed by aminotransferase: SaurJH9_1108.
(7) N6-Acetyl-LL-2,6-diaminoheptanedioate <=> LL-2,6-Diaminoheptanedioate. Reaction R02733. No gene is listed for this step.
(8) LL-2,6-Diaminoheptanedioate <=> meso-2,6-Diaminoheptanedioate. Reaction R02735. No gene is listed for this step.
(9) meso-2,6-Diaminoheptanedioate => L-Lysine. meso-2,6-Diaminoheptanedioate <=> L-Lysine + CO2 (R00451, EC 4.1.1.20). Catalysed by diaminopimelate decarboxylase: SaurJH9_1461.

Further reactions:
  N-Succinyl-LL-2,6-diaminoheptanedioate => LL-2,6-Diaminoheptanedioate. N-Succinyl-LL-2,6-diaminoheptanedioate + H2O <=> Succinate + LL-2,6-Diaminoheptanedioate (R02734, EC 3.5.1.18). Catalysed by succinyl-diaminopimelate desuccinylase: SaurJH9_1806, SaurJH9_2064.
  UDP-N-acetylmuramoyl-L-alanyl-gamma-D-glutamyl-meso-2,6-diaminopimelate => UDP-N-acetylmuramoyl-L-alanyl-D-glutamyl-6-carboxy-L-lysyl-D-alanyl-D-alanine. ATP + UDP-N-acetylmuramoyl-L-alanyl-gamma-D-glutamyl-meso-2,6-diaminopimelate + D-Alanyl-D-alanine <=> ADP + Orthophosphate + UDP-N-acetylmuramoyl-L-alanyl-D-glutamyl-6-carboxy-L-lysyl-D-alanyl-D-alanine (R04617, EC 6.3.2.10). Catalysed by UDP-N-acetylmuramoyl-tripeptide--D-alanyl-D-alanine ligase: SaurJH9_2119.
  L-Homoserine <=> L-Aspartate 4-semialdehyde. L-Homoserine + NAD+ <=> L-Aspartate 4-semialdehyde + NADH + H+ (R01773, EC 1.1.1.3). Catalysed by homoserine dehydrogenase: SaurJH9_1389.
  L-Homoserine <=> L-Aspartate 4-semialdehyde. L-Homoserine + NADP+ <=> L-Aspartate 4-semialdehyde + NADPH + H+ (R01775, EC 1.1.1.3). Catalysed by homoserine dehydrogenase: SaurJH9_1389.

Name of this pathway: Lysine biosynthesis - Staphylococcus aureus subsp. aureus JH9 (MRSA/VISA)
KEGG pathway saj00300
Class: Metabolism > Amino acid metabolism
